Glycine, serine and threonine metabolism in Eshraghiella crossota CAG:259
Subsystem of 1263062.0 (lanl/friendlyNets), a genome-scale metabolic model of Eshraghiella crossota CAG:259. It holds 16 reactions and 13 genes.
The model file names no subsystems; reactions are grouped by the subsystem or pathway that their identifiers have in BiGG, VMH, KEGG or MetaCyc, so a group may be only a fragment of its pathway.

- ATP + L-Aspartate <=> 4-Phospho-L-aspartate + ADP in the cytosol. ATP:L-aspartate 4-phosphotransferase (EC 2.7.2.4), encoded by CCY75560.1.
- NADPH + H+ + 4-Phospho-L-aspartate => NADP + Phosphate + L-Aspartate4-semialdehyde in the cytosol. L-Aspartate-4-semialdehyde:NADP+ oxidoreductase (phosphorylating) (EC 1.2.1.11), encoded by CCY78664.1.
- L-Homoserine + NAD <=> NADH + H+ + L-Aspartate4-semialdehyde in the cytosol. L-Homoserine:NAD+ oxidoreductase (EC 1.1.1.3), encoded by CCY75558.1.
- NADP + L-Homoserine <=> NADPH + H+ + L-Aspartate4-semialdehyde in the cytosol. L-Homoserine:NADP+ oxidoreductase (EC 1.1.1.3), encoded by CCY75558.1.
- Glycerate + ATP => 3-Phosphoglycerate + ADP + H+ in the cytosol. ATP:(R)-glycerate 3-phosphotransferase (EC 2.7.1.31), encoded by CCY78619.1.
- NAD + 3-Phosphoglycerate <=> 3-Phosphonooxypyruvate + NADH + H+ in the cytosol. 3-Phospho-D-glycerate:NAD+ 2-oxidoreductase (EC 1.1.1.95), encoded by CCY77962.1 or CCY76315.1.
- 2-Oxoglutarate + phosphoserine <=> L-Glutamate + 3-Phosphonooxypyruvate in the cytosol. 3-Phosphoserine:2-oxoglutarate aminotransferase (EC 2.6.1.52), encoded by CCY77960.1.
- H2O + Glycine + 5-10-Methylenetetrahydrofolate <=> Tetrahydrofolate + L-Serine in the cytosol. 5,10-Methylenetetrahydrofolate:glycine hydroxymethyltransferase (EC 2.1.2.1), encoded by CCY78695.1.
- L-Serine => Pyruvate + NH3 in the cytosol. L-serine ammonia-lyase (EC 4.2.1.13, 4.3.1.17, 4.3.1.19), encoded by CCY78535.1.
- L-Serine + Indoleglycerol phosphate => H2O + L-Tryptophan + Glyceraldehyde3-phosphate in the cytosol. L-serine hydro-lyase [adding 1-C-(indol-3-yl)glycerol 3-phosphate; L-tryptophan and glyceraldehyde-3-phosphate-forming] (EC 4.2.1.20), encoded by CCY78255.1 and CCY78253.1.
- phosphoserine + H2O => Phosphate + L-Serine in the cytosol. O-phospho-L-serine phosphohydrolase (EC 3.1.3.3), encoded by CCY76930.1.
- ATP + L-Homoserine => ADP + H+ + O-Phospho-L-homoserine in the cytosol. ATP:L-homoserine O-phosphotransferase (EC 2.7.1.39), no gene assigned.
- O-Phospho-L-homoserine + H2O => Phosphate + L-Threonine in the cytosol. O-phospho-L-homoserine phosphate-lyase (adding water;L-threonine-forming) (EC 4.2.3.1, 4.2.99.2), encoded by CCY77462.1.
- L-Threonine => 2-Oxobutyrate + NH3 in the cytosol. L-threonine ammonia-lyase (2-oxobutanoate-forming) (EC 4.3.1.19), encoded by CCY78535.1.
- Glycine + H+ + Succinyl-CoA => CoA + CO2 + 5-Aminolevulinate in the cytosol. Succinyl-CoA:glycine C-succinyl-transferase(decarboxylating) (EC 2.3.1.37), no gene assigned.
- Glycine + Acetaldehyde => L-Threonine in the cytosol. L-threonine acetaldehyde-lyase (glycine-forming) (EC 4.1.2.5), no gene assigned.

Genes: CCY78535.1, CCY75560.1, CCY78619.1, CCY78695.1, CCY75558.1, CCY78664.1, CCY76930.1, CCY77462.1, CCY77962.1, CCY76315.1, CCY78255.1, CCY78253.1, CCY77960.1